SRR9206304.asm1 (Gibbons-Lab/2021_microbiome_course_data): Glycine, serine and threonine metabolism
Organism: an organism or community that the file does not name
8 reactions and 10 genes.
The model file names no subsystems; reactions are grouped by the subsystem or pathway that their identifiers have in BiGG, VMH, KEGG or MetaCyc, so a group may be only a fragment of its pathway.

reaction | equation | compartment | EC | gene rule | PMID
CHOLD3 | Choline + NADP+ => Betaine aldehyde + H+ + NADPH | cytosol | - | k141_124_68 | -
BETALDHx: Betaine-aldehyde dehydrogenase | Betaine aldehyde + H2O + NAD+ => Glycine betaine + 2 H+ + NADH | cytosol | 1.2.1.8 | - | -
DABAAT | L-2,4-Diaminobutanoate + 2-Oxoglutarate + H+ => L-Aspartate 4-semialdehyde + L-Glutamate | cytosol | 2.6.1.76 | k141_124_77 | -
GCCa: Glycine-cleavage complex | Glycine + H+ + Lipoylprotein S2X => S Aminomethyldihydrolipoylprotein CH6NS2X + CO2 | cytosol | 1.4.4.2 | k141_70_53 or (k141_33_4 and k141_70_53) or (k141_271_15 and k141_57_44 and k141_70_53) | -
OBDHc: 2-Oxobutanoate dehydrogenase, cytosolic | 2-Oxobutanoate + CoA + NAD+ => CO2 + NADH + Propanoyl-CoA | cytosol | - | (k141_243_14 and k141_34_53) or (k141_271_15 and k141_34_53) | -
SERDA | L-Serine => 2-aminoprop-2-enoate + H2O + H+ | cytosol | - | k141_237_4 | -
APDH | 2-aminoprop-2-enoate + H2O + H+ => Ammonium + Pyruvate | cytosol | - | - | -
SERR: Serine racemase | L-Serine <=> D-Serine | cytosol | 5.1.1.10, 5.1.1.18 | k141_157_24 | -

Genes: k141_124_68, k141_124_77, k141_70_53, k141_33_4, k141_271_15, k141_57_44, k141_243_14, k141_34_53, k141_237_4, k141_157_24